One subsystem of 638_or_mb1_mdr_rdr_dp_mb2_lib_bz_fix (JorgeAEP/JorgeEspejel_MasterThesis), a genome-scale metabolic model of an organism or community that the file does not name: 4 reactions and 5 genes.
The model file names no subsystems; reactions are grouped by the subsystem or pathway that their identifiers have in BiGG, VMH, KEGG or MetaCyc, so a group may be only a fragment of its pathway.

1. 2-dehydro-3-deoxy-phosphogluconate aldolase, EC 4.1.3.16, 4.1.3.42
   4 Hydroxy 2 oxoglutarate ⇌ Glyoxylate + Pyruvate  (cytosol)
   Genes: PIEJJB_02808

2. Glyoxylate oxidase
   Glyoxylate + H2O + NAD+ → 2 H+ + NADH + Oxalate  (cytosol)
   Genes: PIEJJB_02363

3. Glycolate oxidase, EC 1.1.3.15
   Glycolate + O2 → Glyoxylate + Hydrogen peroxide  (cytosol)
   Genes: PIEJJB_01397 or PIEJJB_02095

4. (3R)-3-Hydroxybutanoyl-CoA hydro-lyase, EC 4.2.1.55
   (R)-3-Hydroxybutyryl-CoA ⇌ Crotonoyl-CoA + H2O  (cytosol)
   Genes: PIEJJB_02105

Genes: PIEJJB_02808, PIEJJB_02363, PIEJJB_01397, PIEJJB_02095, PIEJJB_02105

Subsystem: Glyoxylate and dicarboxylate metabolism